beta-Lactam resistance - Enterobacter sp. ODB01
KEGG pathway end01501
Organism: Enterobacter sp. ODB01 (Prokaryotes > Bacteria > Enterobacteria > Enterobacter)
Genes are placed on KEGG's reference pathway by orthology. The organism may not use every step.
Class: Human Diseases > Drug resistance: antimicrobial

Interactions and regulation (reference wiring, genes placed by orthology):
UDPMurNAc(oyl-L-Ala-D-gamma-Glu-L-Lys-D-Ala-D-Ala) inhibits A4308_00880 [ampR].
A4308_11595 [ompF] activates beta-Lactam antibiotics.
beta-Lactam antibiotics inhibits mrcA, A4308_10050 [mrdA], A4308_17800 [ftsI] and the complex of A4308_09125 [acrB]/A4308_09525 [acrB]/A4308_16655 [adeB] + A4308_09130 [acrA]/A4308_09520 [acrA] + A4308_03625 [tolC]/A4308_15260 [oprM]/A4308_19660 [oprM].
beta-Lactam antibiotics indirectly activates ampG and oppB group (oppB, oppD, A4308_12065 [oppA], A4308_16480 [oppA], A4308_17160 [oppA], A4308_17150 [oppC], A4308_17140 [oppF]).
oppB group indirectly activates A4308_13350 [nagZ].
ampG indirectly activates A4308_13350 [nagZ].
A4308_13350 [nagZ] indirectly inhibits A4308_00880 [ampR].
A4308_12355 [ompC]/A4308_19935 [ompC] activates beta-Lactam antibiotics.
A4308_16635 [adeS] indirectly activates A4308_16655 [adeB].
A4308_00885 [blaACT_MIR] inhibits beta-Lactam antibiotics.
A4308_16640 [adeR] indirectly activates A4308_16655 [adeB].

Genes:
A4308_11595: porin [K09476]
A4308_12355: porin OmpC [K09475]
A4308_19935: porin OmpC [K09475]
ampG (A4308_08910): muropeptide transporter AmpG [K08218]
A4308_13350: beta-N-acetylhexosaminidase [K01207; EC 3.2.1.52]
A4308_00880: LysR family transcriptional regulator [K17850]
A4308_12065: oligopeptide ABC transporter substrate-binding protein OppA [K15580]
A4308_16480: oligopeptide ABC transporter substrate-binding protein OppA [K15580]
A4308_17160: oligopeptide ABC transporter substrate-binding protein OppA [K15580]
oppB (A4308_17155): oligopeptide transporter permease [K15581]
A4308_17150: peptide ABC transporter permease [K15582]
oppD (A4308_17145): oligopeptide transporter ATP-binding component [K15583]
A4308_17140: oligopeptide ABC transporter ATP-binding protein OppF [K10823]
A4308_09130: efflux transporter periplasmic adaptor subunit [K03585]
A4308_09520: efflux transporter periplasmic adaptor subunit [K03585]
A4308_09125: aminoglycoside/multidrug transporter subunit AcrD [K18138]
A4308_09525: multidrug RND transporter [K18138]
A4308_15260: transporter [K18139]
A4308_19660: multidrug transporter permease [K18139]
A4308_16635: histidine kinase [K18143; EC 2.7.13.3]
A4308_16640: DNA-binding response regulator [K18144]
A4308_16655: multidrug efflux RND transporter permease subunit [K18146]
A4308_03625: outer membrane channel protein TolC [K12340]
mrcA (A4308_05395): carboxypeptidase/penicillin-binding protein 1A [K05366; EC 2.4.99.28, 3.4.16.4]
A4308_10050: penicillin-binding protein 2 [K05515; EC 3.4.16.4]
A4308_17800: peptidoglycan synthase [K03587; EC 3.4.16.4]
A4308_00885: class C beta-lactamase [K19215; EC 3.5.2.6]
